workspaceTestingODEs20thAug (franciscozorrilla/Chalmers-iGEM2018): Pentose and glucuronate interconversions
Organism: an organism or community that the file does not name
10 reactions.

reaction | equation | compartment | EC | gene rule | PMID
HMR_4592 | D-xylose + H+ + NADPH <-> NADP+ + xylitol | cytosol | 1.1.1.21 | - | -
HMR_4590 | H+ + L-xylulose + NADPH <-> NADP+ + xylitol | cytosol | 1.1.1.10 | - | -
HMR_4591 | NAD+ + xylitol <-> H+ + L-xylulose + NADH | cytosol | 1.1.1.15 | - | -
HMR_4595 | ADP + D-xylulose-5-phosphate <-> ATP + D-xylulose | cytosol | 2.7.1.17 | - | -
HMR_8341 | H+ + L-arabinose + NADPH <-> L-arabitol + NADP+ | cytosol | 1.1.1.21, 1.1.1.2 | - | -
HMR_8726 | ATP + D-ribulose <-> ADP + ribulose-5-phosphate | cytosol | 2.7.1.15 | - | -
HMR_8727 | H2O + UDP-glucuronate <-> D-glucuronate 1-phosphate + UMP | cytosol | 2.4.1.117 | - | -
HMR_8729 | H2O + UDP-glucuronate <-> glucuronate + UDP | cytosol | 4.1.1.35 | - | -
HMR_6537 | glucuronate + H+ + NADPH <-> L-gulonate + NADP+ | cytosol | 1.1.1.2 | - | -
HMR_8352 | L-gulonate + NAD+ <-> 3-dehydro-L-gulonate + H+ + NADH | cytosol | 1.1.1.45 | - | -